Reactions with no subsystem in Geobacter sp. (strain M18) (part 1 of 5)
Subsystem of Path2Models BMID000000140401, a genome-scale metabolic model of Geobacter sp. (strain M18). It holds 693 reactions and 574 genes.

reaction | equation | compartment | EC | gene rule | PMID
Coenzyme B:coenzyme M:methanophenazine oxidoreductase | coenzyme M + Coenzyme B ⇌ CoM-S-S-CoB(4-) | intracellular | 1.8.98.1 | GM18_0027 or GM18_3238 or GM18_0028 or GM18_3237 or GM18_0026 or GM18_3239 | -
MNXR8196_i | methanophenazine + coenzyme M + coenzyme B(3-) ⇌ CoM-S-S-CoB(4-) + dihydromethanophenazine | intracellular | 1.8.98.1 | MetaCyc_GHZL_28_MONOMER or MetaCyc_GHZL_3291_MONOMER or MetaCyc_GHZL_27_MONOMER or MetaCyc_GHZL_3292_MONOMER | -
hydrogen:2-(2,3-dihydropentaprenyloxy)phenazine oxidoreductase | methanophenazine + H2 ⇌ dihydromethanophenazine | intracellular | 1.12.2.-, 1.12.98.3 | MetaCyc_GHZL_25_MONOMER or MetaCyc_GHZL_3294_MONOMER | -
Cystathionine L-homocysteine-lyase (deaminating) | H2O + cystathionine ⇌ homocysteine zwitterion + NH4(+) + pyruvate | intracellular | 4.4.1.8 | GM18_0085 or GM18_2009 | -
MNXR2930_i | H(+) + 2 L-methionine zwitterion ⇌ S-methyl-L-methionine zwitterion + homocysteine zwitterion | intracellular | 2.1.1.10 | MetaCyc_GHZL_322_MONOMER or MetaCyc_GHZL_3808_MONOMER or MetaCyc_GHZL_3917_MONOMER | -
MNXR61902_i | H2O + a [protein]-L-glutamine ⇌ NH4(+) + peptidyl-glutamate | intracellular | 3.5.1.44 | MetaCyc_GHZL_76_MONOMER or MetaCyc_GHZL_1822_MONOMER or MetaCyc_GHZL_2220_MONOMER or MetaCyc_GHZL_2249_MONOMER or MetaCyc_GHZL_3670_MONOMER or MetaCyc_GHZL_4086_MONOMER or MetaCyc_GHZL_4486_MONOMER | -
MNXR62022_i | methanol + peptidyl-glutamate ⇌ a protein-L-glutamate--O5-methyl-ester + H2O | intracellular | 3.1.1.61 | MetaCyc_GHZL_76_MONOMER or MetaCyc_GHZL_1822_MONOMER or MetaCyc_GHZL_2220_MONOMER or MetaCyc_GHZL_2249_MONOMER or MetaCyc_GHZL_3670_MONOMER or MetaCyc_GHZL_4086_MONOMER or MetaCyc_GHZL_4486_MONOMER or MetaCyc_GHZL_914_MONOMER or MetaCyc_GHZL_918_MONOMER or MetaCyc_GHZL_1455_MONOMER | -
MNXR61903_i | S-adenosyl-L-methionine + peptidyl-glutamate ⇌ a protein-L-glutamate--O5-methyl-ester + S-adenosyl-L-homocysteine | intracellular | 2.1.1.80 | MetaCyc_GHZL_80_MONOMER or MetaCyc_GHZL_920_MONOMER or MetaCyc_GHZL_1453_MONOMER or MetaCyc_GHZL_1826_MONOMER or MetaCyc_GHZL_2216_MONOMER or MetaCyc_GHZL_2253_MONOMER or MetaCyc_GHZL_2402_MONOMER or MetaCyc_GHZL_3671_MONOMER or MetaCyc_GHZL_3795_MONOMER or MetaCyc_GHZL_4090_MONOMER or MetaCyc_GHZL_4484_MONOMER | -
S-adenosyl-L-methionine:tRNA 5-methylaminomethyl-2-thiouridine methyltransferase | H(+) + S-adenosyl-L-homocysteine + tRNA containing 5-methylaminomethyl-2-thiouridylate ⇌ S-adenosyl-L-methionine + a tRNA containing 5-aminomethyl-2-thiouridine | intracellular | 2.1.1.61 | MetaCyc_GHZL_2277_MONOMER or MetaCyc_GHZL_3358_MONOMER | -
MNXR1632_i | H(+) + S-adenosyl-L-homocysteine + ubiquinol-8 ⇌ S-adenosyl-L-methionine + 3-demethylubiquinol-8 | intracellular | 2.1.1.64 | MetaCyc_GHZL_1351_MONOMER | -
MNXR62055_i | H2O + 3-demethylubiquinol-8 + an oxidized electron acceptor ⇌ 5-methoxy-2-methyl-3-octaprenylhydroquinone + AH2 + dioxygen | intracellular | 1.14.-.- | - | -
MNXR36762_i | H(+) + 5-methoxy-2-methyl-3-octaprenylhydroquinone + S-adenosyl-L-homocysteine ⇌ S-adenosyl-L-methionine + 6-methoxy-2-octaprenylhydroquinone | intracellular | 2.1.1.201 | MetaCyc_GHZL_807_MONOMER | -
MNXR36761_i | H2O + NADP(+) + 6-methoxy-2-octaprenylhydroquinone ⇌ H(+) + 2-methoxy-6-(all-trans-octaprenyl)phenol + dioxygen + NADPH | intracellular | 1.14.13.- | - | -
2-oxoglutarate:oxygen oxidoreductase (decarboxylating, ethylene-forming) | 2 H(+) + 2-oxoglutarate + dioxygen ⇌ 3 CO(2) + H2O + ethene | intracellular | 1.13.12.19 | - | -
pyruvate:NAD+ 2-oxidoreductase (CoA-acetylating) | CoA + pyruvate + NAD(+) ⇌ NADH(2-) + CO(2) + acetyl-CoA(4-) | intracellular | 1.2.1.-, 1.2.1.51, 1.2.4.1, 1.8.1.4, 2.3.1.12 | GM18_1972 or GM18_1973 or GM18_1974 or GM18_2359 or GM18_3645 or GM18_3918 or GM18_3919 or GM18_3920 or MetaCyc_GHZL_3713_MONOMER | -
Acetyl-CoA:carbon-dioxide ligase (ADP-forming) | acetyl-CoA(4-) + Carboxybiotin-carboxyl-carrier protein ⇌ malonyl-CoA(5-) + Holo-[carboxylase] | intracellular | 6.4.1.2 | GM18_1396 or GM18_1397 or GM18_3065 or GM18_3428 | -
biotin-carboxyl-carrier-protein:carbon-dioxide ligase (ADP-forming) | ATP + bicarbonate + Holo-[carboxylase] ⇌ Carboxybiotin-carboxyl-carrier protein + ADP + phosphate | intracellular | 6.3.4.14 | GM18_1397 or GM18_1396 or GM18_3065 or GM18_3428 | -
MNXR63950_i | CoA + 3-oxo-5,6-dehydrosuberyl-CoA ⇌ acetyl-CoA(4-) + 2,3-dehydroadipyl-CoA | intracellular | 2.3.1.16, 2.3.1.n11 | MetaCyc_GHZL_2150_MONOMER | -
MNXR63951_i | H2O + 2,3-dehydroadipyl-CoA ⇌ 3-hydroxyadipyl-CoA | intracellular | 4.2.1.17 | MetaCyc_GHZL_394_MONOMER or MetaCyc_GHZL_1320_MONOMER or MetaCyc_GHZL_3736_MONOMER | -
MNXR55229_i | 3 H(+) + acetyl-CoA(4-) + 3-hydroxyadipyl-CoA ⇌ CoA + 2-[(1R,6S)-1,6-dihydroxycyclohexa-2,4-dien-1-yl]acetyl-coA + 2 H2O | intracellular | - | MetaCyc_GHZL_394_MONOMER or MetaCyc_GHZL_1320_MONOMER or MetaCyc_GHZL_3736_MONOMER | -
MNXR63213_i | CoA + 3-oxoadipyl-CoA(5-) ⇌ acetyl-CoA(4-) + succinyl-CoA | intracellular | 2.3.1.174 | MetaCyc_GHZL_2150_MONOMER | -
MNXR64188_i | H(+) + CoA + succinate(2-) + GTP ⇌ GDP(2-) + phosphate + succinyl-CoA | intracellular | 6.2.1.4 | MetaCyc_GHZL_295_MONOMER or MetaCyc_GHZL_3328_MONOMER | -
MNXR64187_i | ADP + phosphate + succinyl-CoA ⇌ CoA + succinate(2-) + ATP | intracellular | 6.2.1.5 | MetaCyc_GHZL_295_MONOMER or MetaCyc_GHZL_3328_MONOMER or MetaCyc_GHZL_296_MONOMER or MetaCyc_GHZL_3329_MONOMER | -
succinate:acceptor oxidoreductase | AH2 + fumarate(2-) ⇌ succinate(2-) + an oxidized electron acceptor | intracellular | 1.3.99.1 | GM18_3017 or GM18_3409 or GM18_3410 or GM18_3411 or GM18_3822 or MetaCyc_GHZL_1610_MONOMER or MetaCyc_GHZL_3068_MONOMER or MetaCyc_GHZL_3464_MONOMER or MetaCyc_GHZL_3465_MONOMER | -
hydrogen:(acceptor) oxidoreductase | AH2 ⇌ an oxidized electron acceptor + H2 | intracellular | 1.12.1.2, 1.12.2.1, 1.12.99.6 | MetaCyc_GHZL_466_MONOMER or MetaCyc_GHZL_1263_MONOMER or MetaCyc_GHZL_3163_MONOMER or MetaCyc_GHZL_468_MONOMER or MetaCyc_GHZL_1265_MONOMER or MetaCyc_GHZL_3164_MONOMER | -
NADH:acceptor oxidoreductase | H(+) + NADH(2-) + an oxidized electron acceptor ⇌ AH2 + NAD(+) | intracellular | 1.6.99.3, 1.6.99.5 | MetaCyc_GHZL_159_MONOMER or MetaCyc_GHZL_153_MONOMER or MetaCyc_GHZL_156_MONOMER or MetaCyc_GHZL_4458_MONOMER or MetaCyc_GHZL_157_MONOMER or MetaCyc_GHZL_1894_MONOMER or MetaCyc_GHZL_2805_MONOMER or MetaCyc_GHZL_4461_MONOMER or MetaCyc_GHZL_4463_MONOMER or MetaCyc_GHZL_4465_MONOMER | -
MNXR62678_i | 3-oxo-23,24-bisnorchol-4-en-22-oyl-CoA + an oxidized electron acceptor ⇌ 3-oxo-23,24-bisnorchol-4,17(20)-dien-22-oyl-CoA + AH2 | intracellular | 1.3.99.- | MetaCyc_GHZL_1321_MONOMER | -
MNXR22339_i | 3-oxo-23,24-bisnorchol-4,17(20)-dien-22-oyl-CoA + H2O ⇌ 3-oxo-23,24-bisnorchol-4-en-17-ol-22-oyl-CoA | intracellular | 4.2.1.- | - | -
MNXR62679_i | androstenedione + propanoyl-CoA ⇌ 3-oxo-23,24-bisnorchol-4-en-17-ol-22-oyl-CoA | intracellular | 2.3.1.- | MetaCyc_GHZL_2127_MONOMER | -
MNXR62673_i | 3-oxochol-4-en-24-oyl-CoA + an oxidized electron acceptor ⇌ 3-oxochol-4,22-dien-24-oyl-CoA + AH2 | intracellular | 1.3.99.- | - | -
MNXR22323_i | 3-oxochol-4,22-dien-24-oyl-CoA + H2O ⇌ 22-hydroxy-3-oxochol-4-en-24-oyl-CoA | intracellular | 4.2.1.- | - | -
MNXR22324_i | H(+) + NADH(2-) + 3,22-dioxochol-4-en-24-oyl-CoA ⇌ NAD(+) + 22-hydroxy-3-oxochol-4-en-24-oyl-CoA | intracellular | 1.1.1.35 | MetaCyc_GHZL_395_MONOMER or MetaCyc_GHZL_1319_MONOMER or MetaCyc_GHZL_2151_MONOMER or MetaCyc_GHZL_2741_MONOMER | -
2-Oxoglutarate dehydrogenase complex | CoA + 2-oxoglutarate + NAD(+) ⇌ NADH(2-) + CO(2) + succinyl-CoA(5-) | intracellular | 1.2.1.52, 1.2.4.2, 1.8.1.4, 2.3.1.61 | GM18_2783 or GM18_2784 or GM18_2785 or GM18_2786 or GM18_3057 or GM18_3058 or GM18_3059 or GM18_3060 or GM18_3645 or GM18_3646 or GM18_3647 | -
2-oxoglutarate:[dihydrolipoyllysine-residue succinyltransferase]-lipoyllysine 2-oxidoreductase (decarboxylating, acceptor-succinylating) | 2 H(+) + 2-oxoglutarate + Enzyme N6-(lipoyl)lysine ⇌ CO(2) + [Dihydrolipoyllysine-residue succinyltransferase] S-succinyldihydrolipoyllysine | intracellular | 1.2.4.2 | GM18_2783 or GM18_2784 or GM18_2785 or GM18_2786 or GM18_3057 or GM18_3058 or GM18_3059 or GM18_3060 or GM18_3645 or GM18_3646 or GM18_3647 | -
R09094 | H(+) + formate ⇌ CO(2) + H2 | intracellular | - | GM18_1962 or GM18_1963 or GM18_2758 or GM18_3696 or GM18_4384 or MetaCyc_GHZL_3252_MONOMER | -
RXN-13158.c | NAD(+) + (2R,3S)-3-isopropylmalate(2-) ⇌ NADH(2-) + CO(2) + 4-methyl-2-oxopentanoate | intracellular | 1.1.1.85 | GM18_0806 or MetaCyc_GHZL_822_MONOMER | -
MNXR61998_i | H(+) + 4-methyl-2-oxopentanoate + an [apo BCAA dehydrogenase E2 protein] N6-lipoyl-L-lysine ⇌ a [apo BCAA dehydrogenase E2 protein] N6-S-[3-methylbutanoyl]dihydrolipoyl-L-lysine + CO(2) | intracellular | 1.2.4.4 | MetaCyc_GHZL_3994_MONOMER | -
MNXR9564_i | H(+) + N(omega)-hydroxyarginine + CO(2) + succinate(2-) ⇌ 2-oxoglutarate + dioxygen + L-argininium(1+) | intracellular | 1.14.11.34 | - | -
MNXR61625_i | CoA + 2-oxoglutarate + NAD(+) ⇌ NADH(2-) + CO(2) + succinyl-CoA | intracellular | - | MetaCyc_GHZL_3715_MONOMER | -
MNXR63636_i | H(+) + NADPH + succinyl-CoA ⇌ CoA + 4-oxobutanoate + NADP(+) | intracellular | 1.2.1.76 | MetaCyc_GHZL_1185_MONOMER | -
MNXR62581_i | H(+) + plastoquinone-9 + NADPH ⇌ plastoquinol-9 + NADP(+) | intracellular | 1.6.5.2 | MetaCyc_GHZL_3445_MONOMER | -
MNXR26753_i | 2 plastoquinol-9 + dioxygen ⇌ 2 plastoquinone-9 + 2 H2O + 4 hnu | intracellular | 1.10.3.9 | MetaCyc_GHZL_152_MONOMER or MetaCyc_GHZL_160_MONOMER or MetaCyc_GHZL_4457_MONOMER or MetaCyc_GHZL_4466_MONOMER | -
MNXR24265_i | 3 H(+) + methyl-1,4-benzoquinone + NADPH ⇌ methyl-1,4-benzoquinol + NADP(+) | intracellular | 1.6.5.- | MetaCyc_GHZL_3445_MONOMER | -
NADPH:quinone oxidoreductase | H(+) + a quinone + NADPH ⇌ a quinol + NADP(+) | intracellular | 1.6.5.10, 1.6.5.2 | MetaCyc_GHZL_3445_MONOMER | -
MNXR37177_i | a quinone + (S)-malate ⇌ a quinol + oxaloacetate | intracellular | 1.1.5.4 | MetaCyc_GHZL_2836_MONOMER | -
citrate oxaloacetate-lyase (forming acetate from the pro-S carboxymethyl group of citrate) | citrate ⇌ acetate + oxaloacetate | intracellular | 4.1.3.6 | GM18_4289 or GM18_4290 or GM18_4292 or GM18_1484 or MetaCyc_GHZL_4368_MONOMER | -
O3-acetyl-L-serine:thiosulfate 2-amino-2-carboxyethyltransferase (reducing, L-cysteine-forming) | H(+) + thioredoxin + trioxidosulfanidosulfate(1-) + O-acetyl-L-serine zwitterion ⇌ thioredoxin disulfide + acetate + L-cysteine zwitterion + HSO(3)(-) | intracellular | 2.5.1.47, 2.5.1.49, 4.2.99.8 | GM18_2226 or GM18_3132 or GM18_2227 or GM18_3481 | -
MNXR32316_i | H(+) + S-adenosyl-L-homocysteine + acetate + precorrin-6A ⇌ precorrin-5(8-) + S-adenosyl-L-methionine + H2O | intracellular | 2.1.1.152 | MetaCyc_GHZL_558_MONOMER | -
MNXR24120_i | 2 H(+) + an epoxyqueuosine34 in tRNA + adenine + L-methionine zwitterion ⇌ a 7-aminomethyl-7-deazaguanosine34 in tRNA + S-adenosyl-L-methionine | intracellular | 2.4.99.17 | MetaCyc_GHZL_2339_MONOMER | -
MNXR63854_i | 7-ammoniomethyl-7-deazaguanine + a guanine34 in tRNA ⇌ a 7-aminomethyl-7-deazaguanosine34 in tRNA + guanine | intracellular | 2.4.2.29 | MetaCyc_GHZL_2338_MONOMER or MetaCyc_GHZL_3467_MONOMER | -
MNXR62085_i | H(+) + queuine + a guanine34 in tRNA ⇌ guanine + queuosine at position 34 of a tRNA | intracellular | 2.4.2.29 | MetaCyc_GHZL_2338_MONOMER or MetaCyc_GHZL_3467_MONOMER | -
MNXR49556_i | an epoxyqueuosine34 in tRNA ⇌ queuosine at position 34 of a tRNA | intracellular | - | - | -
MNXR6043_i | S-adenosyl-L-homocysteine + precorrin-2(7-) ⇌ S-adenosyl-L-methionine + precorrin-1(8-) | intracellular | 2.1.1.107 | MetaCyc_GHZL_4047_MONOMER | -
S-adenosyl-L-methionine:uroporphyrinogen-III C-methyltransferase | H(+) + S-adenosyl-L-homocysteine + precorrin-1(8-) ⇌ S-adenosyl-L-methionine + uroporphyrinogen III(8-) | intracellular | 2.1.1.107 | MetaCyc_GHZL_4051_MONOMER | -
MNXR4115_i | H(+) + precorrin-3A(7-) + S-adenosyl-L-homocysteine ⇌ S-adenosyl-L-methionine + precorrin-2(7-) | intracellular | 2.1.1.130 | MetaCyc_GHZL_557_MONOMER | -
MNXR61936_i | 2 H(+) + NADH(2-) + sirohydrochlorin ⇌ H(+) + precorrin-2(7-) + NAD(+) | intracellular | 1.3.1.76 | MetaCyc_GHZL_4051_MONOMER | -
MNXR63613_i | 4 H(+) + cobalt-precorrin-2 ⇌ precorrin-2(7-) + Co(2+) | intracellular | 4.99.1.3 | - | -
MNXR23934_i | H(+) + NADH(2-) + a trans-octadec-2-enoyl-[acp] ⇌ a stearoyl-[acp] + NAD(+) | intracellular | 1.3.1.9 | - | -
MNXR63775_i | H2O + a stearoyl-[acp] ⇌ H(+) + stearate + holo-[acyl-carrier protein] | intracellular | 3.1.2.14 | - | -
MNXR37888_i | H2O + a palmitoleoyl-[acp] ⇌ H(+) + holo-[acyl-carrier protein] + palmitoleate | intracellular | 3.1.2.14 | - | -
MNXR36778_i | a 3-oxo-cis-vaccenoyl-[acp] + CO(2) + holo-[acyl-carrier protein] ⇌ a palmitoleoyl-[acp] + a malonyl-[acp] | intracellular | 2.3.1.179 | - | -
MNXR20971_i | H(+) + a trans-Δ3-cis-Δ9-hexadecenoyl-[acp] + NADPH ⇌ NADP(+) + a palmitoleoyl-[acp] | intracellular | 1.3.1.10 | - | -
MNXR37224_i | (KDO)2-(palmitoleoyl)-lipid IVA + holo-[acyl-carrier protein] ⇌ a palmitoleoyl-[acp] + (KDO)2-lipid IVA | intracellular | 2.3.1.- | - | -
MNXR24189_i | H(+) + heptosyl-Kdo2-lipid IVA + ADP ⇌ (KDO)2-lipid IVA + ADP-L-glycero-beta-D-manno-heptose | intracellular | - | MetaCyc_GHZL_759_MONOMER | -
MNXR37961_i | H(+) + ADP + lipid A-core ⇌ ADP-L-glycero-beta-D-manno-heptose + galactosyl-(glucosyl)3-(heptosyl)3-Kdo2-lipid A-bisphosphate | intracellular | 2.4.-.- | - | -
MNXR63881_i | H(+) + UDP + galactosyl-(glucosyl)3-(heptosyl)3-Kdo2-lipid A-bisphosphate ⇌ UDP-D-glucose(2-) + galactosyl-(glucosyl)2-(heptosyl)3-Kdo2-lipid A-bisphosphate | intracellular | 2.4.1.58 | - | -
MNXR63880_i | H(+) + UDP + galactosyl-(glucosyl)2-(heptosyl)3-Kdo2-lipid A-bisphosphate ⇌ UDP-D-glucose(2-) + galactosyl-glucosyl-(heptosyl)3-Kdo2-lipid A-bisphosphate | intracellular | 2.4.1.73 | - | -
MNXR63879_i | H(+) + UDP + galactosyl-glucosyl-(heptosyl)3-Kdo2-lipid A-bisphosphate ⇌ UDP-alpha-D-galactose + glucosyl-(heptosyl)3-Kdo2-lipid A-bisphosphate | intracellular | 2.4.1.44 | - | -
MNXR37957_i | H(+) + ADP + glucosyl-(heptosyl)3-Kdo2-lipid A-bisphosphate ⇌ ATP + glucosyl-(heptosyl)3-Kdo2-lipid A-phosphate | intracellular | 2.7.1.- | - | -
MNXR37956_i | H(+) + ADP + glucosyl-(heptosyl)3-Kdo2-lipid A-phosphate ⇌ ADP-L-glycero-beta-D-manno-heptose + glucosyl-(heptosyl)2-Kdo2-lipid A-phosphate | intracellular | 2.4.-.- | MetaCyc_GHZL_2264_MONOMER | -
MNXR37955_i | H(+) + ADP + glucosyl-(heptosyl)2-Kdo2-lipid A-phosphate ⇌ ATP + glucosyl-(heptosyl)2-Kdo2-lipid A | intracellular | 2.7.1.- | - | -
MNXR63878_i | H(+) + UDP + glucosyl-(heptosyl)2-Kdo2-lipid A ⇌ UDP-D-glucose(2-) + (heptosyl)2-Kdo2-lipid A | intracellular | 2.4.1.- | - | -
MNXR37951_i | H(+) + ADP + (heptosyl)2-Kdo2-lipid A ⇌ ADP-L-glycero-beta-D-manno-heptose + heptosyl-Kdo2-lipid A | intracellular | 2.-.-.- | MetaCyc_GHZL_759_MONOMER | -
MNXR37953_i | 2 H(+) + ADP-L-glycero-beta-D-manno-heptose + Kdo2-lipid A(6-) ⇌ ADP + heptosyl-Kdo2-lipid A | intracellular | 2.4.-.- | MetaCyc_GHZL_759_MONOMER | -
MNXR63387_i | H(+) + UDP + D-glucosyl-N-acylsphingosine ⇌ UDP-D-glucose(2-) + a plant ceramide (I) | intracellular | 2.4.1.80 | MetaCyc_GHZL_3491_MONOMER | -
MNXR61900_i | H(+) + UDP + D-glucosyl-N-acylsphingosine ⇌ N-acylsphingosine + UDP-D-glucose(2-) | intracellular | 2.4.1.80 | MetaCyc_GHZL_3491_MONOMER | -
MNXR63785_i | H(+) + UDP + alpha,alpha-trehalose ⇌ D-glucopyranose + UDP-D-glucose(2-) | intracellular | - | MetaCyc_GHZL_122_MONOMER | -
D-Glucose-1-phosphate phosphohydrolase | H2O + alpha-D-glucose 1-phosphate(2-) ⇌ D-glucopyranose + phosphate | intracellular | 3.1.3.10 | - | -
MNXR62565_i | starch + H2O ⇌ D-glucopyranose + linear maltodextrin + beta-maltose | intracellular | 3.2.1.- | MetaCyc_GHZL_2450_MONOMER or MetaCyc_GHZL_2782_MONOMER or MetaCyc_GHZL_3737_MONOMER or MetaCyc_GHZL_3929_MONOMER | -
MNXR61690_i | alpha,alpha-trehalose + linear maltodextrin ⇌ a maltooligosyl-trehalose | intracellular | 3.2.1.141 | MetaCyc_GHZL_118_MONOMER or MetaCyc_GHZL_2450_MONOMER or MetaCyc_GHZL_2782_MONOMER or MetaCyc_GHZL_3737_MONOMER or MetaCyc_GHZL_3929_MONOMER | -
MNXR61837_i | linear maltodextrin ⇌ a maltooligosyl-trehalose | intracellular | 5.4.99.15 | MetaCyc_GHZL_120_MONOMER | -
MNXR63227_i | H2O + glycogen ⇌ linear maltodextrin | intracellular | 3.2.1.68 | MetaCyc_GHZL_734_MONOMER | -
MNXR62566_i | linear maltodextrin + alpha-D-glucose ⇌ linear maltodextrin + beta-maltose | intracellular | 2.4.1.25 | MetaCyc_GHZL_3542_MONOMER | -
1,4-alpha-D-Glucan:orthophosphate alpha-D-glucosyltransferase | linear maltodextrin + phosphate ⇌ linear maltodextrin + alpha-D-glucose 1-phosphate(2-) | intracellular | 2.4.1.1 | MetaCyc_GHZL_2029_MONOMER or MetaCyc_GHZL_2349_MONOMER or MetaCyc_GHZL_4056_MONOMER or MetaCyc_GHZL_4326_MONOMER | -
alpha,alpha-trehalose:phosphate alpha-D-glucosyltransferase | alpha,alpha-trehalose + phosphate ⇌ alpha-D-glucose 1-phosphate(2-) + alpha-D-glucose | intracellular | 2.4.1.231 | MetaCyc_GHZL_122_MONOMER | -
MNXR39720_i | H2O + alpha-maltotriose ⇌ beta-maltose + alpha-D-glucose | intracellular | 3.2.1.20 | MetaCyc_GHZL_122_MONOMER | -
MNXR36980_i | alpha,alpha-trehalose ⇌ beta-maltose | intracellular | 5.4.99.16 | MetaCyc_GHZL_122_MONOMER | -
MNXR61672_i | starch + H2O ⇌ glucose + beta-maltose | intracellular | 3.2.1.1 | MetaCyc_GHZL_2450_MONOMER or MetaCyc_GHZL_2782_MONOMER or MetaCyc_GHZL_3737_MONOMER or MetaCyc_GHZL_3929_MONOMER | -
MNXR39730_i | beta-D-glucose + alpha-maltotetraose ⇌ alpha-maltotriose + beta-maltose | intracellular | 2.4.1.25 | MetaCyc_GHZL_3542_MONOMER | -
MNXR62592_i | alpha-maltotriose + glucan ⇌ D-glucopyranose + glucan | intracellular | 2.4.1.25 | MetaCyc_GHZL_3542_MONOMER | -
MNXR39737_i | alpha-maltotriose + alpha-D-glucose 1-phosphate(2-) ⇌ alpha-maltotetraose + phosphate | intracellular | 2.4.1.1 | MetaCyc_GHZL_2029_MONOMER or MetaCyc_GHZL_2349_MONOMER or MetaCyc_GHZL_4056_MONOMER or MetaCyc_GHZL_4326_MONOMER | -
MNXR63884_i | H2O + limit dextrin ⇌ alpha-maltotetraose + a debranched limit dextrin | intracellular | 3.2.1.33 | MetaCyc_GHZL_734_MONOMER | -
MNXR19762_i | beta-D-glucose + a debranched limit dextrin ⇌ a limit dextrin with short branches + H2O | intracellular | 3.2.1.33 | - | -
MNXR63669_i | limit dextrin ⇌ a limit dextrin with short branches | intracellular | 2.4.1.25 | MetaCyc_GHZL_3542_MONOMER | -
MNXR37839_i | alpha-D-glucose 1-phosphate(2-) ⇌ a debranched limit dextrin + phosphate | intracellular | 2.4.1.1 | MetaCyc_GHZL_2029_MONOMER or MetaCyc_GHZL_2349_MONOMER or MetaCyc_GHZL_4056_MONOMER or MetaCyc_GHZL_4326_MONOMER | -
MNXR37145_i | alpha-maltotetraose + alpha-D-glucose 1-phosphate(2-) ⇌ glycogen + phosphate | intracellular | 2.4.1.1 | MetaCyc_GHZL_2029_MONOMER or MetaCyc_GHZL_2349_MONOMER or MetaCyc_GHZL_4056_MONOMER or MetaCyc_GHZL_4326_MONOMER | -
MNXR61970_i | alpha-D-glucose ⇌ glycogen | intracellular | 2.4.1.18 | MetaCyc_GHZL_2782_MONOMER | -
MNXR61973_i | limit dextrin + alpha-D-glucose 1-phosphate(2-) ⇌ glycogen + phosphate | intracellular | 2.4.1.1 | MetaCyc_GHZL_2029_MONOMER or MetaCyc_GHZL_2349_MONOMER or MetaCyc_GHZL_4056_MONOMER or MetaCyc_GHZL_4326_MONOMER | -
MNXR14470_i | H2O + nigerose ⇌ 2 alpha-D-glucose | intracellular | 3.2.1.-, 3.2.1.20, 3.2.1.3 | MetaCyc_GHZL_709_MONOMER or MetaCyc_GHZL_2286_MONOMER or MetaCyc_GHZL_4452_MONOMER | -
MNXR61972_i | ADP + alpha-D-glucose ⇌ ADP-D-glucose + alpha-D-glucose | intracellular | 2.4.1.21 | MetaCyc_GHZL_710_MONOMER or MetaCyc_GHZL_3857_MONOMER | -
MNXR61734_i | H2O + alpha-D-glucose ⇌ alpha-maltohexaose + alpha-D-glucose | intracellular | 3.2.1.1, 3.2.1.98 | MetaCyc_GHZL_2450_MONOMER or MetaCyc_GHZL_2782_MONOMER or MetaCyc_GHZL_3737_MONOMER or MetaCyc_GHZL_3929_MONOMER | -
MNXR61869_i | H2O + alpha-D-glucose ⇌ alpha-maltopentaose + alpha-D-glucose | intracellular | 3.2.1.1 | MetaCyc_GHZL_2450_MONOMER or MetaCyc_GHZL_2782_MONOMER or MetaCyc_GHZL_3737_MONOMER or MetaCyc_GHZL_3929_MONOMER | -
MNXR22483_i | a long-linear glucan + alpha-D-glucose ⇌ a short glucan | intracellular | 2.4.1.25 | MetaCyc_GHZL_3542_MONOMER | -
MNXR22480_i | H2O + a long-linear glucan ⇌ a short glucan | intracellular | 3.2.1.1 | MetaCyc_GHZL_2450_MONOMER or MetaCyc_GHZL_2782_MONOMER or MetaCyc_GHZL_3737_MONOMER or MetaCyc_GHZL_3929_MONOMER | -
MNXR63885_i | phosphate + alpha-D-glucose ⇌ alpha-D-glucose 1-phosphate(2-) + alpha-D-glucose | intracellular | 2.4.1.1 | MetaCyc_GHZL_2029_MONOMER or MetaCyc_GHZL_2349_MONOMER or MetaCyc_GHZL_4056_MONOMER or MetaCyc_GHZL_4326_MONOMER | -
MNXR37629_i | a long-linear glucan + phosphate ⇌ a long-linear glucan + alpha-D-glucose 1-phosphate(2-) | intracellular | 2.4.1.1 | MetaCyc_GHZL_2029_MONOMER or MetaCyc_GHZL_2349_MONOMER or MetaCyc_GHZL_4056_MONOMER or MetaCyc_GHZL_4326_MONOMER | -
MNXR37560_i | a linear malto-oligosaccharide + phosphate ⇌ a linear malto-oligosaccharide + alpha-D-glucose 1-phosphate(2-) | intracellular | 2.4.1.1 | MetaCyc_GHZL_2029_MONOMER or MetaCyc_GHZL_2349_MONOMER or MetaCyc_GHZL_4056_MONOMER or MetaCyc_GHZL_4326_MONOMER | -
MNXR37313_i | beta-D-glucose 1-phosphate(2-) ⇌ alpha-D-glucose 1-phosphate(2-) | intracellular | - | - | -
MNXR61617_i | UMP(2-) + α-D-galactosyl-diphosphoundecaprenol ⇌ ditrans,octacis-undecaprenyl phosphate + UDP-alpha-D-galactose | intracellular | 2.7.8.6 | MetaCyc_GHZL_927_MONOMER or MetaCyc_GHZL_1495_MONOMER or MetaCyc_GHZL_2284_MONOMER | -
MNXR37391_i | ditrans,octacis-undecaprenyl phosphate + UDP-N-acetylmuramoyl-L-alanyl-γ-D-glutamyl-L-lysyl-D-alanine ⇌ N-acetylmuramoyl-L-alanyl-γ-D-glutamyl-L-lysyl- D-alanyl-diphosphoundecaprenol + UMP(2-) | intracellular | 2.7.8.13 | MetaCyc_GHZL_3962_MONOMER | -
MNXR36198_i | UDP-N-acetylmuramoyl-L-alanyl-gamma-D-glutamyl-L-lysyl-D-alanyl-D-alanine(3-) + ditrans,octacis-undecaprenyl phosphate ⇌ undecaprenyldiphosphonato-N-acetylmuramoyl-L-alanyl-D-gamma-glutamyl-L-lysyl-D-alanyl-D-alanine + UMP(2-) | intracellular | 2.7.8.13 | MetaCyc_GHZL_3962_MONOMER | -
MNXR62269_i | UDP-N-acetylmuramoyl-L-alanyl-D-glutamyl-6-carboxy-L-lysyl-D-alanyl-D-alanine + trans,octacis-decaprenyl phosphate ⇌ N-acetylmuramoyl-pentapeptide-diphospho-decaprenol + UMP(2-) | intracellular | 2.7.8.- | MetaCyc_GHZL_3962_MONOMER | -
MNXR62270_i | H(+) + N-acetylglucosamine--N-acetylmuramyl-(pentapeptide) pyrophosphoryl-decaprenol + UDP ⇌ N-acetylmuramoyl-pentapeptide-diphospho-decaprenol + UDP-N-acetyl-alpha-D-glucosamine(2-) | intracellular | 2.4.1.227 | MetaCyc_GHZL_3959_MONOMER | -
MNXR38095_i | UDP-N-acetyl-alpha-D-glucosamine(2-) + an (3R)-3-hydroxymyristoyl-[acp] ⇌ UDP-3-O-[(3R)-3-hydroxytetradecanoyl]-N-acetyl-alpha-D-glucosamine + holo-[acyl-carrier protein] | intracellular | 2.3.1.129 | MetaCyc_GHZL_753_MONOMER | -
MNXR37890_i | H(+) + cis-vaccenate + holo-[acyl-carrier protein] ⇌ a cis-vaccenoyl-[acp] + H2O | intracellular | 3.1.2.14 | - | -
MNXR23894_i | H(+) + a cis-vaccen-2-enoyl-[acp] + NADPH ⇌ a cis-vaccenoyl-[acp] + NADP(+) | intracellular | - | - | -
MNXR24381_i | a (1'-hydroxy-3',5'-dioxo-2'-(3''-oxobutanoyl)cyclohexyl)-3,5-dioxohexanethioate-[PKS-acp] + NADPH ⇌ a (1',5'-dihydroxy-3'-oxo-2'-(3''-oxobutanoyl)cyclohexyl)-3,5-dioxohexanethioate-[PKS-acp] + NADP(+) | intracellular | 1.3.1.- | MetaCyc_GHZL_1273_MONOMER or MetaCyc_GHZL_1855_MONOMER or MetaCyc_GHZL_2433_MONOMER | -
MNXR20967_i | H(+) + a trans-Δ3-cis-Δ7-tetradecenoyl-[acp] + NADPH ⇌ a cis-Δ7-tetradecenoyl-[acp] + NADP(+) | intracellular | 1.3.1.10 | - | -
MNXR37316_i | a 3-oxo-cis-Δ9-hexadecenoyl-[acp] + CO(2) + holo-[acyl-carrier protein] ⇌ a cis-Δ7-tetradecenoyl-[acp] + a malonyl-[acp] | intracellular | 2.3.1.41 | MetaCyc_GHZL_3133_MONOMER or MetaCyc_GHZL_4529_MONOMER | -
MNXR62388_i | a 3-oxo-glutaryl-[acp] methyl ester + CoA + CO(2) ⇌ a malonyl-[acp] + malonyl-CoA methyl ester | intracellular | 2.3.1.180 | - | -
MNXR37790_i | a 3-oxo-petroslinoyl-[acp] + CO(2) + holo-[acyl-carrier protein] ⇌ a Δ4-hexadecenoyl-[acp] + a malonyl-[acp] | intracellular | - | - | -
MNXR62017_i | H(+) + holo-[acyl-carrier protein] + malonyl-CoA ⇌ CoA + a malonyl-[acp] | intracellular | 2.3.1.39 | MetaCyc_GHZL_3132_MONOMER | -
MNXR19386_i | CoA + CO(2) + an acetoacetyl-[acp] ⇌ acetyl-CoA(4-) + a malonyl-[acp] | intracellular | 2.3.1.180 | MetaCyc_GHZL_2171_MONOMER | -
MNXR37931_i | a cis-Δ3-decenoyl-[acp] + a malonyl-[acp] ⇌ a 3-oxo-cis-Δ5-dodecenoyl-[acp] + CO(2) + holo-[acyl-carrier protein] | intracellular | - | MetaCyc_GHZL_2171_MONOMER or MetaCyc_GHZL_3129_MONOMER | -
MNXR24130_i | H(+) + a 3-oxo-cis-Δ5-dodecenoyl-[acp] + NADPH ⇌ a 3R-hydroxy cis Δ5-dodecenoyl-[acp] + NADP(+) | intracellular | 1.1.1.100 | MetaCyc_GHZL_3131_MONOMER | -
MNXR24131_i | a trans-Δ3-cis-Δ5-dodecenoyl-[acp] + H2O ⇌ a 3R-hydroxy cis Δ5-dodecenoyl-[acp] | intracellular | 4.2.1.59 | MetaCyc_GHZL_752_MONOMER | -
RXN-14014 | (4S)-4-hydroxy-2,3,4,5-tetrahydro-(2S)-dipicolinate + NADPH + H(+) ⇌ (S)-2,3,4,5-tetrahydrodipicolinate(2-) + NADP(+) + H2O | intracellular | - | MetaCyc_GHZL_337_MONOMER or MetaCyc_GHZL_4591_MONOMER | -
MNXR32099_i | H(+) + NADPH + precorrin-6A ⇌ NADP(+) + precorrin-6B | intracellular | 1.3.1.54 | - | -
reduced-riboflavin:NADP+ oxidoreductase | 2 H(+) + riboflavin + NADPH ⇌ H(+) + reduced riboflavin + NADP(+) | intracellular | 1.5.1.30, 1.5.1.41 | MetaCyc_GHZL_355_MONOMER or MetaCyc_GHZL_2427_MONOMER or MetaCyc_GHZL_3505_MONOMER or MetaCyc_GHZL_3789_MONOMER or MetaCyc_GHZL_4538_MONOMER | -
hydrogen:NADP+ oxidoreductase | H(+) + NADPH ⇌ NADP(+) + H2 | intracellular | 1.12.1.2, 1.12.1.3 | MetaCyc_GHZL_1893_MONOMER or MetaCyc_GHZL_3163_MONOMER | -
Reduced ferredoxin:dinitrogen oxidoreductase (ATP-hydrolysing) | H2 ⇌ 2 H(+) + 2 e(-) | intracellular | 1.18.6.1 | MetaCyc_GHZL_25_MONOMER or MetaCyc_GHZL_3294_MONOMER | -
MNXR64198_i | thioredoxin ⇌ thioredoxin disulfide + 2 e(-) | intracellular | - | - | -
2'-Deoxyribonucleoside diphosphate:oxidized-thioredoxin 2'-oxidoreductase | thioredoxin + ribonucleoside diphosphate ⇌ thioredoxin disulfide + H2O + 2'-deoxyribonucleoside diphosphate | intracellular | 1.17.4.1 | MetaCyc_GHZL_3614_MONOMER or MetaCyc_GHZL_1081_MONOMER | -
MNXR63596_i | thioredoxin + a protein-L-methionine-(S)-S-oxide ⇌ thioredoxin disulfide + H2O + L-methionine zwitterion | intracellular | 1.8.4.11 | MetaCyc_GHZL_300_MONOMER or MetaCyc_GHZL_818_MONOMER | -